One subsystem of Metamodel_130_non_blocked (migp11/consistency-analysis), a genome-scale metabolic model of an organism or community that the file does not name: 333 reactions (part 2 of 2).
The model file names no subsystems; reactions are grouped by the subsystem or pathway that their identifiers have in BiGG, VMH, KEGG or MetaCyc, so a group may be only a fragment of its pathway.

- Cd2+ [cytosol] + K+ [extracellular] + H+ [extracellular] <-> H+ [cytosol] + Cd2+ [extracellular] + K+ [cytosol]. cadminum transport out via antiport, no gene assigned.
- Chorismate [extracellular] + H+ [extracellular] <-> Chorismate [cytosol] + H+ [cytosol]. chorismate transport in/out via proton symport, no gene assigned.
- CMP [extracellular] + H+ [extracellular] <-> CMP [cytosol] + H+ [cytosol]. CMP transport in/out via proton symport, no gene assigned.
- H+ [extracellular] + Cytosine [extracellular] <-> H+ [cytosol] + Cytosine [cytosol]. cytosine transport in via proton symport, no gene assigned.
- H+ [extracellular] + Dextrin [extracellular] <-> Dextrin [cytosol] + H+ [cytosol]. Dextrin transport in via proton symport, no gene assigned.
- ATP [cytosol] + ala-L-asp-L [extracellular] + H2O [cytosol] -> Phosphate [cytosol] + ADP [cytosol] + H+ [cytosol] + ala-L-asp-L [cytosol]. Dipeptide transport via ABC system (ala-asp) (EC 3.6.3.23, 3.A.1.5.-), no gene assigned.
- gly-glu-L [extracellular] + H2O [cytosol] + ATP [cytosol] -> Phosphate [cytosol] + H+ [cytosol] + gly-glu-L [cytosol] + ADP [cytosol]. Dipeptide transport via ABC system (gly-glu), no gene assigned.
- ATP [cytosol] + Gly-Met [extracellular] + H2O [cytosol] <-> Phosphate [cytosol] + ADP [cytosol] + H+ [cytosol] + Gly-Met [cytosol]. Dipeptide transport via ABC system (gly-met) (EC 3.6.3.23, 3.A.1.5.-), no gene assigned.
- met-L-ala-L [extracellular] + H2O [cytosol] + ATP [cytosol] -> Phosphate [cytosol] + met-L-ala-L [cytosol] + ADP [cytosol] + H+ [cytosol]. Dipeptide transport via ABC system (met-ala) (EC 3.A.1.5.-), no gene assigned.
- gly-asp-L [extracellular] + ATP [cytosol] + H2O [cytosol] -> ADP [cytosol] + Phosphate [cytosol] + gly-asp-L [cytosol] + H+ [cytosol]. Dipeptide transport via ABC system (gly-asp) (EC 3.6.3.23), no gene assigned.
- ATP [cytosol] + gly-pro-L [extracellular] + H2O [cytosol] -> ADP [cytosol] + gly-pro-L [cytosol] + Phosphate [cytosol] + H+ [cytosol]. Dipeptide transport via ABC system (gly-pro-L) (EC 3.A.1.5.-), no gene assigned.
- ATP [cytosol] + Cys-Gly [extracellular] + H2O [cytosol] -> Cys-Gly [cytosol] + ADP [cytosol] + Phosphate [cytosol] + H+ [cytosol]. Dipeptide transport via ABC system (cgly) (EC 3.6.3.23, 3.A.1.5.-), no gene assigned.
- ATP [cytosol] + Ala-Gln [extracellular] + H2O [cytosol] -> Phosphate [cytosol] + ADP [cytosol] + H+ [cytosol] + Ala-Gln [cytosol]. Dipeptide transport via ABC system (ala-gln) (EC 3.6.3.23, 3.A.1.5.-), no gene assigned.
- ala-L-glu-L [extracellular] + H2O [cytosol] + ATP [cytosol] -> ADP [cytosol] + H+ [cytosol] + Phosphate [cytosol] + ala-L-glu-L [cytosol]. Dipeptide transport via ABC system (ala-glu) (EC 3.A.1.5.-), no gene assigned.
- L-alanylglycine [extracellular] + ATP [cytosol] + H2O [cytosol] -> Phosphate [cytosol] + H+ [cytosol] + L-alanylglycine [cytosol] + ADP [cytosol]. Dipeptide transport via ABC system (ala-gly) (EC 3.6.3.23, 3.A.1.5.-), no gene assigned.
- H2O [cytosol] + ATP [cytosol] + Ala-His [extracellular] -> Ala-His [cytosol] + ADP [cytosol] + H+ [cytosol] + Phosphate [cytosol]. Dipeptide transport via ABC system (ala-his) (EC 3.6.3.23, 3.A.1.5.-), no gene assigned.
- Ala-Leu [extracellular] + H2O [cytosol] + ATP [cytosol] -> Phosphate [cytosol] + ADP [cytosol] + H+ [cytosol] + Ala-Leu [cytosol]. Dipeptide transport via ABC system (ala-leu) (EC 3.6.3.23, 3.A.1.5.-), no gene assigned.
- H2O [cytosol] + ATP [cytosol] + ala-L-Thr-L [extracellular] -> Phosphate [cytosol] + ala-L-Thr-L [cytosol] + ADP [cytosol] + H+ [cytosol]. Dipeptide transport via ABC system (ala-thr) (EC 3.A.1.5.-), no gene assigned.
- gly-asn-L [extracellular] + ATP [cytosol] + H2O [cytosol] -> Phosphate [cytosol] + ADP [cytosol] + H+ [cytosol] + gly-asn-L [cytosol]. Dipeptide transport via ABC system (gly-asn) (EC 3.A.1.5.-), no gene assigned.
- Gly-Gln [extracellular] + H2O [cytosol] + ATP [cytosol] -> Phosphate [cytosol] + ADP [cytosol] + H+ [cytosol] + Gly-Gln [cytosol]. Dipeptide transport via ABC system (gly-gln) (EC 3.6.3.23, 3.A.1.5.-), no gene assigned.
- ATP [cytosol] + H2O [cytosol] + Thyminose [extracellular] -> Phosphate [cytosol] + ADP [cytosol] + Thyminose [cytosol] + H+ [cytosol]. Deoxyribose transport via ABC system (EC 3.6.3.17), no gene assigned.
- H+ [extracellular] + Aminoethanol [extracellular] <-> Aminoethanol [cytosol] + H+ [cytosol]. ethanolamine transport in/out via proton symport (EC 2.A.3.5.-), no gene assigned.
- ATP [cytosol] + ethanesulfonate [extracellular] + H2O [cytosol] -> Phosphate [cytosol] + ethanesulfonate [cytosol] + ADP [cytosol] + H+ [cytosol]. ethanesulfonate transport via ABC system, no gene assigned.
- Fe2+ [extracellular] + H2O [cytosol] + ATP [cytosol] -> Phosphate [cytosol] + ADP [cytosol] + H+ [cytosol] + Fe2+ [cytosol]. iron (II) transport via ABC system, no gene assigned.
- H+ [extracellular] + Formate [extracellular] <-> Formate [cytosol] + H+ [cytosol]. formate transport in via proton symport, no gene assigned.
- 3 H+ [cytosol] + Ubiquinone-8 [cytosol] + Formate [cytosol] -> CO2 [cytosol] + Ubiquinol-8 [cytosol] + 2 H+ [extracellular]. formate dehydrogenase (quinone-8: 2 protons) (EC 1.2.2.1), no gene assigned.
- Fumarate [extracellular] + H+ [extracellular] <-> H+ [cytosol] + Fumarate [cytosol]. fumarate transport in/out via proton symport (EC 2.A.56.-.-), no gene assigned.
- Fumarate [extracellular] + 2 H+ [extracellular] <-> 2 H+ [cytosol] + Fumarate [cytosol]. Fumarate transport via proton symport (2 H), no gene assigned.
- D-Mucic acid [extracellular] + H+ [extracellular] <-> D-Mucic acid [cytosol] + H+ [cytosol]. galactarate transport in via proton symport (EC 2.A.3.1.-), no gene assigned.
- H+ [extracellular] + D-Glucarate [extracellular] <-> H+ [cytosol] + D-Glucarate [cytosol]. glucarate transport in via proton symport (EC 2.A.3.1.-), no gene assigned.
- Glucuronate [extracellular] + H+ [extracellular] <-> H+ [cytosol] + Glucuronate [cytosol]. glucuronate transport in via proton symport (EC 2.A.1.14.-), no gene assigned.
- Glyoxalate [extracellular] + H+ [extracellular] <-> Glyoxalate [cytosol] + H+ [cytosol]. glyoxylate transport in via proton symport, no gene assigned.
- Mg [extracellular] + H+ [extracellular] + Isocitrate [extracellular] <-> H+ [cytosol] + Isocitrate [cytosol] + Mg [cytosol]. isocitrate transport in via Mg complex, no gene assigned.
- Mg [extracellular] + Citrate [extracellular] + H+ [extracellular] <-> Citrate [cytosol] + Mg [cytosol] + H+ [cytosol]. Citrate-Mg2+:H+ symporter, no gene assigned.
- Citrate [cytosol] + H+ [cytosol] <-> Citrate [extracellular] + H+ [extracellular]. citrate uptake (EC 2.A.1.6.-), no gene assigned.
- Ca2+ [extracellular] + Citrate [extracellular] + H+ [extracellular] <-> Ca2+ [cytosol] + Citrate [cytosol] + H+ [cytosol]. citrate-Ca2+:H+ symporter, no gene assigned.
- H+ [extracellular] + Ca2+ [cytosol] <-> H+ [cytosol] + Ca2+ [extracellular]. calcium transport in/out via proton antiporter (EC 2.A.19.-.-), no gene assigned.
- ATP [cytosol] + Ca2+ [extracellular] + H2O [cytosol] -> Phosphate [cytosol] + ADP [cytosol] + Ca2+ [cytosol] + H+ [cytosol]. calcium transport via ABC system (EC 3.6.3.-), no gene assigned.
- Succinate [cytosol] + Citrate [extracellular] <-> Succinate [extracellular] + Citrate [cytosol]. Citrate transport via succinate antiport, no gene assigned.
- Succinate [extracellular] + H+ [extracellular] <-> Succinate [cytosol] + H+ [cytosol]. succinate transporter in/out via proton symport (EC 2.A.56.-.-), no gene assigned.
- Succinate [extracellular] + 2 H+ [extracellular] <-> Succinate [cytosol] + 2 H+ [cytosol]. succinate transport via proton symport (2 H), no gene assigned.
- Succinate [extracellular] + 3 H+ [extracellular] <-> Succinate [cytosol] + 3 H+ [cytosol]. Succintate transport via proton symport (3 H), no gene assigned.
- H+ [extracellular] + L-Inositol [extracellular] <-> H+ [cytosol] + L-Inositol [cytosol]. inositol transport in via proton symport, no gene assigned.
- ATP [cytosol] + Isethionate [extracellular] + H2O [cytosol] -> Phosphate [cytosol] + ADP [cytosol] + Isethionate [cytosol] + H+ [cytosol]. Isethionate transport via ABC system, no gene assigned.
- H+ [extracellular] + Isethionate [extracellular] <-> Isethionate [cytosol] + H+ [cytosol]. 2-Hydroxyethanesulfonate transport via proton symport, no gene assigned.
- K+ [cytosol] + H+ [extracellular] <-> H+ [cytosol] + K+ [extracellular]. potassium transport out via proton antiport (EC 2.A.37.-.-), no gene assigned.
- ATP [cytosol] + LACT [extracellular] + H2O [cytosol] -> Phosphate [cytosol] + ADP [cytosol] + H+ [cytosol] + LACT [cytosol]. Lactose transport out via ABC system (EC 3.6.3.18), no gene assigned.
- LACT [extracellular] + H+ [extracellular] <-> LACT [cytosol] + H+ [cytosol]. Lactose transport via proton symport, no gene assigned.
- D-Malate [extracellular] + H+ [extracellular] <-> H+ [cytosol] + D-Malate [cytosol]. D-malate transport in via proton symport, no gene assigned.
- Amylotriose [extracellular] + H2O [cytosol] + ATP [cytosol] -> Phosphate [cytosol] + ADP [cytosol] + Amylotriose [cytosol] + H+ [cytosol]. Maltotriose transport via ABC system (EC 3.6.3.18), no gene assigned.
- H+ [extracellular] + D-Mannose1-phosphate [extracellular] <-> D-Mannose1-phosphate [cytosol] + H+ [cytosol]. MAN1P transport in/out via proton symport, no gene assigned.
- Melibiose [extracellular] + H+ [extracellular] <-> H+ [cytosol] + Melibiose [cytosol]. melibiose transport in via symport, no gene assigned.
- ATP [cytosol] + L-Methionine S-oxide [extracellular] + H2O [cytosol] -> Phosphate [cytosol] + ADP [cytosol] + L-Methionine S-oxide [cytosol] + H+ [cytosol]. L-methionine S-oxide transport via ABC system, no gene assigned.
- Mg [extracellular] -> Mg [cytosol]. magnesium transport in/out via permease (no H+) (EC 1.A.35.-.-), no gene assigned.
- Mn2+ [extracellular] + H+ [extracellular] -> H+ [cytosol] + Mn2+ [cytosol]. manganese transport in via proton symport (EC 2.A.55.-.-), no gene assigned.
- methanesulfonate [extracellular] + H2O [cytosol] + ATP [cytosol] -> Phosphate [cytosol] + ADP [cytosol] + methanesulfonate [cytosol] + H+ [cytosol]. methanesulfonate transport via ABC system, no gene assigned.
- Phosphoenolpyruvate [extracellular] + H+ [extracellular] <-> Phosphoenolpyruvate [cytosol] + H+ [cytosol]. Phosphoenolpyruvate transport in via proton symport, no gene assigned.
- Propionate [extracellular] + H+ [extracellular] <-> Propionate [cytosol] + H+ [cytosol]. propionate transport in/out via proton symport (EC 2.A.20.-.-), no gene assigned.
- Urate [extracellular] + H+ [extracellular] <-> Urate [cytosol] + H+ [cytosol]. Uric acid permease, no gene assigned.
- D-O-Phosphoserine [extracellular] + H+ [extracellular] <-> H+ [cytosol] + D-O-Phosphoserine [cytosol]. D-O-Phosphoserine transport in/out via proton symport, no gene assigned.
- phosphoserine [extracellular] + H+ [extracellular] <-> H+ [cytosol] + phosphoserine [cytosol]. O-Phospho-L-serine transport in via proton symport, no gene assigned.
- Melitose [extracellular] + H+ [extracellular] <-> H+ [cytosol] + Melitose [cytosol]. Raffinose transport in via proton symport, no gene assigned.
- Riboflavin [extracellular] + H+ [extracellular] <-> Riboflavin [cytosol] + H+ [cytosol]. riboflavin transport in/out via proton symport, no gene assigned.
- L-Rhamnose [extracellular] + H+ [extracellular] <-> H+ [cytosol] + L-Rhamnose [cytosol]. L-rhamnose transport via proton symport, no gene assigned.
- Sorbitol [extracellular] + H+ [extracellular] <-> Sorbitol [cytosol] + H+ [cytosol]. D-sorbitol transport in via proton symport, no gene assigned.
- H+ [extracellular] + D-Serine [extracellular] <-> H+ [cytosol] + D-Serine [cytosol]. D-serine transport in/out via proton symport (EC 2.A.3.1.-), no gene assigned.
- ATP [cytosol] + Sulfoacetate [extracellular] + H2O [cytosol] -> Sulfoacetate [cytosol] + ADP [cytosol] + Phosphate [cytosol] + H+ [cytosol]. sulfoacetate transport via ABC system, no gene assigned.
- H+ [extracellular] + Thymine [extracellular] <-> H+ [cytosol] + Thymine [cytosol]. thymine transport in/out via proton symport, no gene assigned.
- H+ [extracellular] + alpha-Amino-beta-(3-indolyl)-propionic acid [extracellular] <-> alpha-Amino-beta-(3-indolyl)-propionic acid [cytosol] + H+ [cytosol]. L-tryptophan transport in via proton symport (EC 2.A.3.1.-), no gene assigned.
- H+ [extracellular] + UMP [extracellular] <-> UMP [cytosol] + H+ [cytosol]. UMP transport in via proton symport, no gene assigned.
- Urea [extracellular] <-> Urea [cytosol]. Urea transport via facilitate diffusion, no gene assigned.
- H+ [extracellular] + D-Glutamate [extracellular] <-> D-Glutamate [cytosol] + H+ [cytosol]. D-glutamate transport in via proton symport, no gene assigned.
- D-Galacturonate [extracellular] + H+ [extracellular] <-> H+ [cytosol] + D-Galacturonate [cytosol]. galacturonate transport in via proton symport (EC 2.A.1.14.-), no gene assigned.
- Citrulline [extracellular] + H+ [extracellular] <-> Citrulline [cytosol] + H+ [cytosol]. L-Citrulline transport in via proton symport, no gene assigned.
- dTMP [extracellular] + H+ [extracellular] <-> dTMP [cytosol] + H+ [cytosol]. dTMP transport in/out via proton symport, no gene assigned.
- H+ [extracellular] + Xanthosine [extracellular] <-> Xanthosine [cytosol] + H+ [cytosol]. Xanthosine transport via proton symport, no gene assigned.
- H+ [extracellular] + 2-keto-3-deoxygluconate [extracellular] <-> 2-keto-3-deoxygluconate [cytosol] + H+ [cytosol]. 2-dehydro-3-deoxy-D-gluconate transport via proton symport, reversible, no gene assigned.
- Allantoin [extracellular] + H+ [extracellular] <-> Allantoin [cytosol] + H+ [cytosol]. allantoin transport in via proton symport, no gene assigned.
- Butyrate [extracellular] + H+ [extracellular] <-> Butyrate [cytosol] + H+ [cytosol]. butanoate transport in via proton symport, no gene assigned.
- L-Homoserine [extracellular] + H+ [extracellular] <-> H+ [cytosol] + L-Homoserine [cytosol]. L-Homoserine transport in via proton symport, no gene assigned.
- Tyramine [extracellular] + H+ [extracellular] <-> Tyramine [cytosol] + H+ [cytosol]. Tyramine transport in via proton symport, no gene assigned.
- Putrescine [extracellular] + H+ [extracellular] -> Putrescine [cytosol] + H+ [cytosol]. Putrescine transport in via proton symport, no gene assigned.
- L-Fucose [extracellular] + H+ [extracellular] <-> H+ [cytosol] + L-Fucose [cytosol]. L-Fucose transport in via proton symport, no gene assigned.
- Triphosphate [extracellular] + H+ [extracellular] <-> H+ [cytosol] + Triphosphate [cytosol]. Tripolyphosphate transport in via proton symport, no gene assigned.
- Phosphocholine [extracellular] + H+ [extracellular] <-> H+ [cytosol] + Phosphocholine [cytosol]. Phosphoryl Choline transport in via proton symport, no gene assigned.
- Thiamine phosphate [extracellular] + H+ [extracellular] <-> Thiamine phosphate [cytosol] + H+ [cytosol]. Trimetaphosphate transport in via proton symport, no gene assigned.
- H+ [extracellular] + Ciliatine [extracellular] <-> Ciliatine [cytosol] + H+ [cytosol]. 2-Aminoethyl Phosphonic Acid transport in via proton symport, no gene assigned.
- H+ [extracellular] + Cystathionine [extracellular] <-> H+ [cytosol] + Cystathionine [cytosol]. Cystathionine transport in via proton symport, no gene assigned.
- TRHL [extracellular] + H+ [extracellular] <-> H+ [cytosol] + TRHL [cytosol]. trehalose transport in via proton symporter, no gene assigned.
- Thiamin [extracellular] + H+ [extracellular] -> H+ [cytosol] + Thiamin [cytosol]. Thiamine transport in via proton symport, no gene assigned.
- Deoxyuridine [extracellular] + H+ [extracellular] <-> Deoxyuridine [cytosol] + H+ [cytosol]. deoxyuridine transport in via proton symport, no gene assigned.
- Deoxyinosine [extracellular] + H+ [extracellular] <-> H+ [cytosol] + Deoxyinosine [cytosol]. deoxyinosine transport in via proton symport, no gene assigned.
- Deoxyguanosine [extracellular] + H+ [extracellular] <-> H+ [cytosol] + Deoxyguanosine [cytosol]. deoxyguanosine transport in via proton symport, no gene assigned.
- Choline [extracellular] + H+ [extracellular] -> Choline [cytosol] + H+ [cytosol]. choline transport via proton symport, no gene assigned.
- 0.5 O2 [cytosol] + 4 H+ [cytosol] + mql7 [cytosol] -> Menaquinone 7 [cytosol] + H2O [cytosol] + 4 H+ [extracellular]. menauinol oxidase (7:2 protons), no gene assigned.
- mql7 [cytosol] + H+ [cytosol] + 2 Cytochrome c3+ [cytosol] <-> 2 Cytochrome c2+ [cytosol] + 3 H+ [extracellular] + Menaquinone 7 [cytosol]. cytochrome-c reductase (menaquinol 7: 3 protons) (EC 1.10.2.2), no gene assigned.
- 6 H+ [cytosol] + 2 Cytochrome c2+ [cytosol] + 0.5 O2 [cytosol] <-> H2O [cytosol] + 2 Cytochrome c3+ [cytosol] + 4 H+ [extracellular]. cytochrome-c oxidase (H+/e- = 2) (EC 1.9.3.1), no gene assigned.
- 2.5 H+ [cytosol] + Ubiquinol-8 [cytosol] + 0.5 O2 [cytosol] -> Ubiquinone-8 [cytosol] + 2.5 H+ [extracellular] + H2O [cytosol]. cytochrome oxidase bo3 (ubiquinol-8: 2.5 protons), no gene assigned.
- H2O [extracellular] + Ubiquinone-8 [cytosol] + D-Glucose [extracellular] -> GLCN [extracellular] + Ubiquinol-8 [cytosol] + H+ [extracellular]. Glucose dehydrogenase (ubiquinone-8 as acceptor), no gene assigned.
- GLCN [extracellular] + H+ [extracellular] <-> GLCN [cytosol] + H+ [cytosol]. D-gluconate transport via proton symport, no gene assigned.
- H2 [cytosol] + 2 H+ [cytosol] + Ubiquinone-8 [cytosol] -> Ubiquinol-8 [cytosol] + 2 H+ [extracellular]. hydrogenase (ubiquinone-8: 2 protons) (EC 1.18.99.1), no gene assigned.
- 4.5 H+ [cytosol] + NADH [cytosol] + Ubiquinone-8 [cytosol] <-> NAD [cytosol] + Ubiquinol-8 [cytosol] + 3.5 H+ [extracellular]. NADH dehydrogenase (ubiquinone-8 & 3.5 protons) (EC 1.6.5.3), no gene assigned.
- NADH [cytosol] + NADP [cytosol] + 2 H+ [extracellular] <-> NAD [cytosol] + 2 H+ [cytosol] + NADPH [cytosol]. NAD(P) transhydrogenase (EC 1.6.1.1), no gene assigned.
- Cyanate [extracellular] + H+ [extracellular] <-> Cyanate [cytosol] + H+ [cytosol]. Cyanate transport via proton symport, no gene assigned.
- Phenylpropanoate [extracellular] + H+ [extracellular] <-> Phenylpropanoate [cytosol] + H+ [cytosol]. 3-phenylpropionate transport via proton symport, reversible, no gene assigned.
- ATP [cytosol] + meso-2,6-Diaminopimelate [extracellular] + H2O [cytosol] -> Phosphate [cytosol] + meso-2,6-Diaminopimelate [cytosol] + ADP [cytosol] + H+ [cytosol]. M-diaminopimelic acid ABC transport (EC 7.4.2.-), no gene assigned.
- H+ [extracellular] + D-Galactonate [extracellular] <-> D-Galactonate [cytosol] + H+ [cytosol]. D-galactonate transport via proton symport, reversible, no gene assigned.
- H+ [extracellular] + ocdca [extracellular] <-> ocdca [cytosol] + H+ [cytosol]. Octadecanoate transport via proton symport, no gene assigned.
- Palmitate [extracellular] + H+ [extracellular] <-> H+ [cytosol] + Palmitate [cytosol]. Hexadecanoate transport via proton symport, no gene assigned.
- Myristic acid [extracellular] + H+ [extracellular] <-> H+ [cytosol] + Myristic acid [cytosol]. Tetradecanoate transport via proton symport, no gene assigned.
- H+ [extracellular] + L-Idonate [extracellular] <-> L-Idonate [cytosol] + H+ [cytosol]. L-idonate transport via proton symport, reversible (EC 3.6.3.-), no gene assigned.
- ATP [cytosol] + K+ [extracellular] + H2O [cytosol] -> Phosphate [cytosol] + ADP [cytosol] + H+ [cytosol] + K+ [cytosol]. Potassium ABC transporter (EC 3.6.3.10, 3.6.3.12, 7.2.2.d), no gene assigned.
- Maltohexaose [extracellular] + ATP [cytosol] + H2O [cytosol] -> Maltohexaose [cytosol] + Phosphate [cytosol] + H+ [cytosol] + ADP [cytosol]. maltohexaose transport via ABC system, no gene assigned.
- H+ [extracellular] + indol [extracellular] <-> indol [cytosol] + H+ [cytosol]. Indole transport via proton symport, reversible, no gene assigned.
- Nicotinamide ribonucleotide [extracellular] <-> Nicotinamide ribonucleotide [cytosol]. NMN permease, no gene assigned.
- Cl- [extracellular] <-> Cl- [cytosol]. chlorideion transport out via diffusion, no gene assigned.
- Co2+ [extracellular] -> Co2+ [cytosol]. cobalt transport in/out via permease (no H+), no gene assigned.
- Mg [extracellular] + ATP [cytosol] + H2O [cytosol] -> ADP [cytosol] + Phosphate [cytosol] + H+ [cytosol] + Mg [cytosol]. magnesium transport via ABC system (EC 3.6.3.2, 7.2.2.m), no gene assigned.
- CoA [extracellular] <-> CoA [cytosol]. CoA transporter, no gene assigned.
- K+ [cytosol] + NH3 [extracellular] <-> NH3 [cytosol] + K+ [extracellular]. ammonium transport out via K+ antiport, no gene assigned.
- PPi [cytosol] + H+ [cytosol] <-> PPi [extracellular] + H+ [extracellular]. phosphate ABC transporter permease protein, no gene assigned.
- Nicotinamide [extracellular] + H+ [extracellular] <-> Nicotinamide [cytosol] + H+ [cytosol]. rxn11334, no gene assigned.
- beta-Methylglucoside [extracellular] + H+ [extracellular] <-> beta-Methylglucoside [cytosol] + H+ [cytosol]. N-Acetyl-D-Galactosamine transport in via proton symport, no gene assigned.
- meso-Tartrate [extracellular] + 2 H+ [extracellular] <-> meso-Tartrate [cytosol] + 2 H+ [cytosol]. meso-Tartrate transport in via proton symport, no gene assigned.
- 2',3'-Cyclic AMP [extracellular] + H+ [extracellular] <-> 2',3'-Cyclic AMP [cytosol] + H+ [cytosol]. 2',3'-Cyclic AMP transport in via proton symport, no gene assigned.
- 2',3'-Cyclic CMP [extracellular] + H+ [extracellular] <-> H+ [cytosol] + 2',3'-Cyclic CMP [cytosol]. 2',3'-Cyclic CMP transport in via proton symport, no gene assigned.
- 2',3'-Cyclic UMP [extracellular] + H+ [extracellular] <-> H+ [cytosol] + 2',3'-Cyclic UMP [cytosol]. 2',3'-Cyclic UMP transport in via proton symport, no gene assigned.
- H+ [extracellular] + L-Threonine phosphate [extracellular] <-> H+ [cytosol] + L-Threonine phosphate [cytosol]. L-Threonine phosphate transport in via proton symport, no gene assigned.
- 4-Hydroxy-benzylalcohol [extracellular] <-> 4-Hydroxy-benzylalcohol [cytosol]. transport of 4-hydroxybenzyl alcohol [extraorganism-cytosol](passive), no gene assigned.
- (R)-3-Hydroxybutanoate [extracellular] <-> (R)-3-Hydroxybutanoate [cytosol]. transport of (r)-3-hydroxybutanoate [extraorganism-cytosol](passive), no gene assigned.
- Carbamoylphosphate [extracellular] + 2 H+ [extracellular] <-> Carbamoylphosphate [cytosol] + 2 H+ [cytosol]. Carbamoyl phosphate transport in via proton symport, no gene assigned.
- 2-Oxobutyrate [extracellular] + H+ [extracellular] <-> H+ [cytosol] + 2-Oxobutyrate [cytosol]. 2-Oxobutanoate transport via proton symport, no gene assigned.
- alpha-Methyl-D-glucoside [extracellular] + H+ [extracellular] <-> alpha-Methyl-D-glucoside [cytosol] + H+ [cytosol]. alpha-Methyl-D-glucoside transport via proton symport, no gene assigned.
- Phenethylamine [extracellular] + H+ [cytosol] <-> H+ [extracellular] + Phenethylamine [cytosol]. Phenethylamine transport via proton antiport, no gene assigned.
- GSH [extracellular] + H+ [extracellular] <-> GSH [cytosol] + H+ [cytosol]. Glutathione transport via proton symport, no gene assigned.
- 2',3'-Cyclic GMP [extracellular] + H+ [extracellular] <-> 2',3'-Cyclic GMP [cytosol] + H+ [cytosol]. 2',3'-Cyclic GMP transport via proton symport, no gene assigned.
- 4-Hydroxybenzoate [extracellular] + H+ [extracellular] <-> H+ [cytosol] + 4-Hydroxybenzoate [cytosol]. 4-Hydroxybenzoate transport via proton symport, no gene assigned.
- Glycerone [extracellular] + H+ [extracellular] <-> H+ [cytosol] + Glycerone [cytosol]. Glycerone transport via proton symport, no gene assigned.
- H+ [extracellular] + Decanoate [extracellular] <-> H+ [cytosol] + Decanoate [cytosol]. Decanoic acid transport via proton symport, no gene assigned.
- 3-Hydroxyisobutyrate [extracellular] + H+ [extracellular] <-> H+ [cytosol] + 3-Hydroxyisobutyrate [cytosol]. 3-Hydroxy-2-methylpropanoate transport via proton symport, no gene assigned.
- Acetamide [extracellular] + H+ [extracellular] <-> Acetamide [cytosol] + H+ [cytosol]. Acetamide transport via proton symport, no gene assigned.
- 5-Aminopentanoate [extracellular] + H+ [extracellular] <-> 5-Aminopentanoate [cytosol] + H+ [cytosol]. 5-Aminopentanoate transport via proton symport, no gene assigned.
- Glucose-1-phosphate [extracellular] + H+ [extracellular] <-> H+ [cytosol] + Glucose-1-phosphate [cytosol]. D-Glucose 1-phosphate transport via proton symport, no gene assigned.
- D-Mannitol [extracellular] + H+ [extracellular] <-> H+ [cytosol] + D-Mannitol [cytosol]. Mannitol transport via proton symport, no gene assigned.
- tricarballylate [extracellular] + H+ [extracellular] <-> tricarballylate [cytosol] + H+ [cytosol]. tricarballylate transport via proton symport, no gene assigned.
- trans-4-Hydroxy-L-proline [extracellular] + H+ [extracellular] <-> trans-4-Hydroxy-L-proline [cytosol] + H+ [cytosol]. trans-4-Hydroxy-L-proline transport via proton symport, no gene assigned.
- Tartrate [extracellular] + 2 H+ [extracellular] <-> Tartrate [cytosol] + 2 H+ [cytosol]. (R,R)-Tartaric acid transport via proton symport, no gene assigned.
- Agmatine [extracellular] + 2 H+ [cytosol] <-> 2 H+ [extracellular] + Agmatine [cytosol]. Agmatine transport via proton antiport, no gene assigned.
- N-Acetyl-L-glutamate [extracellular] + 2 H+ [extracellular] <-> 2 H+ [cytosol] + N-Acetyl-L-glutamate [cytosol]. N-Acetyl-L-glutamate transport via proton symport, no gene assigned.
- L-Lyxitol [extracellular] + H+ [extracellular] <-> L-Lyxitol [cytosol] + H+ [cytosol]. L-Arabitol transport via proton symport, no gene assigned.
- Gly-Cys [extracellular] + ATP [cytosol] + H2O [cytosol] -> Phosphate [cytosol] + ADP [cytosol] + Gly-Cys [cytosol]. Gly-Cys ABC transporters (EC 3.A.1.5.-), no gene assigned.
- Gly-Leu [extracellular] + H2O [cytosol] + ATP [cytosol] -> Phosphate [cytosol] + ADP [cytosol] + Gly-Leu [cytosol]. Gly-Leu ABC transporters (EC 3.A.1.5.-), no gene assigned.
- H2O [cytosol] + Gly-Phe [extracellular] + ATP [cytosol] -> Phosphate [cytosol] + ADP [cytosol] + Gly-Phe [cytosol]. Gly-Phe ABC transporters (EC 3.A.1.5.-), no gene assigned.
- H2O [cytosol] + ATP [cytosol] + Gly-Tyr [extracellular] -> Phosphate [cytosol] + Gly-Tyr [cytosol] + ADP [cytosol]. Gly-Try ABC transporters (EC 3.A.1.5.-), no gene assigned.
- Zn2+ [extracellular] + H2O [cytosol] + ATP [cytosol] -> Phosphate [cytosol] + Zn2+ [cytosol] + ADP [cytosol] + H+ [cytosol]. Zinc-ABC transport (EC 3.A.1.15.-, 7.2.2.s), no gene assigned.
- K+ [extracellular] + H+ [extracellular] + Zn2+ [cytosol] <-> K+ [cytosol] + Zn2+ [extracellular] + H+ [cytosol]. ZN2t4, no gene assigned.
- L-Lysine [extracellular] + ATP [cytosol] + H2O [cytosol] -> ADP [cytosol] + Phosphate [cytosol] + L-Lysine [cytosol] + H+ [cytosol]. L-Lysine-ABC transport (EC 3.6.3.21), no gene assigned.
- L-Lysine [cytosol] + H+ [extracellular] <-> H+ [cytosol] + L-Lysine [extracellular]. LYSt3r, no gene assigned.
- L-Lysine [extracellular] + H+ [extracellular] -> L-Lysine [cytosol] + H+ [cytosol]. L-lysine reversible transport via proton symport, no gene assigned.
- L-Lysine [extracellular] + Cadaverine [cytosol] + H+ [extracellular] <-> Cadaverine [extracellular] + L-Lysine [cytosol] + H+ [cytosol]. Lysine/Cadaverine antiporter, no gene assigned.
- ATP [cytosol] + D-Ribose [extracellular] + H2O [cytosol] -> Phosphate [cytosol] + ADP [cytosol] + H+ [cytosol] + D-Ribose [cytosol]. D-Ribose ABC transport (EC 3.6.3.17), no gene assigned.
- ATP [cytosol] + D-Ribose [cytosol] + H2O [cytosol] -> Phosphate [cytosol] + ADP [cytosol] + H+ [cytosol] + D-Ribose [extracellular]. D-ribose transport out via ABC system (EC 3.A.1.2.-), no gene assigned.
- Cu2+ [cytosol] + ATP [cytosol] + H2O [cytosol] -> Phosphate [cytosol] + ADP [cytosol] + Cu2+ [extracellular] + H+ [cytosol]. Copper export via ATPase (EC 3.6.3.-, 3.6.3.4, 3.A.3.-.-), no gene assigned.
- Cu2+ [extracellular] + H2O [cytosol] + ATP [cytosol] -> Phosphate [cytosol] + ADP [cytosol] + Cu2+ [cytosol] + H+ [cytosol]. Copper transport via ABC system, no gene assigned.

Subsystem: Transport